Cardiolipin Biosynthesis CL(i-14:0/a-15:0/i-19:0/a-15:0) (SMP0061391, PW062342)

Organism: Homo sapiens
Category: Disease

Description
Cardiolipin (CL) is an important component of the inner mitochondrial membrane where it constitutes about 20% of the total lipid composition. It is essential for the optimal function of numerous enzymes that are involved in mitochondrial energy metabolism. (Wikipedia) Cardiolipin biosynthesis occurs mainly in the mitochondria, but there also exists an alternative synthesis route for CDP-diacylglycerol that takes place in the endoplasmic reticulum. This second route may supplement this pathway. All membrane-localized enzymes are coloured dark green in the image. First, dihydroxyacetone phosphate (or glycerone phosphate) from glycolysis is used by the cytosolic enzyme glycerol-3-phosphate dehydrogenase [NAD(+)] to synthesize sn-glycerol 3-phosphate. Second, the mitochondrial outer membrane enzyme glycerol-3-phosphate acyltransferase esterifies an acyl-group to the sn-1 position of sn-glycerol 3-phosphate to form 1-acyl-sn-glycerol 3-phosphate (lysophosphatidic acid or LPA). Third, the enzyme 1-acyl-sn-glycerol-3-phosphate acyltransferase converts LPA into phosphatidic acid (PA or 1,2-diacyl-sn-glycerol 3-phosphate) by esterifying an acyl-group to the sn-2 position of the glycerol backbone. PA is then transferred to the inner mitochondrial membrane to continue cardiolipin synthesis. Fourth, magnesium-dependent phosphatidate cytidylyltransferase catalyzes the conversion of PA into CDP-diacylglycerol. Fifth, CDP-diacylglycerol--glycerol-3-phosphate 3-phosphatidyltransferase synthesizes phosphatidylglycerophosphate (PGP). Sixth, phosphatidylglycerophosphatase and protein-tyrosine phosphatase dephosphorylates PGP to form phosphatidylglycerol (PG). Last, cardiolipin synthase catalyzes the synthesis of cardiolipin by transferring a phosphatidyl group from a second CDP-diacylglycerol to PG. It requires a divalent metal cation cofactor. Newly synthesized cardiolipins undergo remodeling, a process carried out by the enzyme tafazzin. A mutated tafazzin gene disrupts this post-synthetic remodeling and causes Barth syndrome (BTHS), an X-linked human disease (PMID: 16973164). BTHS patients seem to lack acyl specificity and consequently, many potential cardiolipin species can exist (PMID: 16226238).

Steps
1. NADH + Dihydroxyacetone phosphate + Hydrogen Ion => NAD + Glycerol 3-phosphate; catalysed by Glycerol-3-phosphate dehydrogenase [NAD(+)], cytoplasmic (GPD1)
2. Isotetradecanoyl-CoA + Glycerol 3-phosphate => Coenzyme A + LPA(i-14:0/0:0); catalysed by Glycerol-3-phosphate acyltransferase 1, mitochondrial (GPAM)
3. LPA(i-14:0/0:0) + Anteisopentadecanoyl-CoA => Coenzyme A + PA(i-14:0/a-15:0); catalysed by 1-acyl-sn-glycerol-3-phosphate acyltransferase epsilon (AGPAT5)
4. Cytidine triphosphate + PA(i-14:0/a-15:0) => CDP-DG(i-14:0/a-15:0) + Pyrophosphate; catalysed by Phosphatidate cytidylyltransferase 2 (CDS2); EC 2.7.7.41
5. CDP-DG(i-14:0/a-15:0) + Glycerol 3-phosphate => Cytidine monophosphate + PGP(i-14:0/a-15:0); catalysed by CDP-diacylglycerol--glycerol-3-phosphate 3-phosphatidyltransferase, mitochondrial (PGS1); EC 2.7.8.5
6. Water + PGP(i-14:0/a-15:0) => PG(i-14:0/a-15:0) + Phosphate; catalysed by Phosphatidylglycerophosphatase and protein-tyrosine phosphatase 1 (PTPMT1)
7. CDP-DG(i-19:0/a-15:0) + PG(i-14:0/a-15:0) => Cytidine monophosphate + CL(i-14:0/a-15:0/i-19:0/a-15:0); catalysed by Cardiolipin synthase (CRLS1)

Linked pathways
Glycolysis via Dihydroxyacetone phosphate

Proteins
Phosphatidate cytidylyltransferase 2 (CDS2, O95674); Cardiolipin synthase (CRLS1, Q9UJA2); CDP-diacylglycerol--glycerol-3-phosphate 3-phosphatidyltransferase, mitochondrial (PGS1, Q32NB8); Glycerol-3-phosphate acyltransferase 1, mitochondrial (GPAM, Q9HCL2); Glycerol-3-phosphate dehydrogenase [NAD(+)], cytoplasmic (GPD1, P21695); Phosphatidylglycerophosphatase and protein-tyrosine phosphatase 1 (PTPMT1, Q8WUK0); 1-acyl-sn-glycerol-3-phosphate acyltransferase epsilon (AGPAT5, Q9NUQ2)

Metabolites
Anteisopentadecanoyl-CoA; CDP-DG(i-14:0/a-15:0); CDP-DG(i-19:0/a-15:0); CL(i-14:0/a-15:0/i-19:0/a-15:0); Coenzyme A; Cytidine monophosphate; Cytidine triphosphate; Dihydroxyacetone phosphate; Glycerol 3-phosphate; Hydrogen Ion; Isotetradecanoyl-CoA; LPA(i-14:0/0:0); NAD; NADH; PA(i-14:0/a-15:0); PG(i-14:0/a-15:0); PGP(i-14:0/a-15:0); Phosphate; Pyrophosphate; Water

References
PMID 16678169, PMID 21173190, PMID 22409430, PMID 18238778, PMID 16460752, PMID 24549054, PMID 7772607, PMID 14702039, PMID 17974005